iJL208 with inactive CHTNDAe (jclachance/iJL208): Reactions with no subsystem
Organism: an organism or community that the file does not name
11 reactions and 4 genes.

1. Mannose-1-phosphate guanylyltransferase (GDP), EC 2.7.7.22
   GTP + H+ + D-Mannose 1-phosphate → GDP-D-mannose + Phosphate  (cytosol)
   Genes: Mfl278

2. Biomass objective function
   0.501149 L-Alanyl-tRNA(Ala) + 0.10969 L-Arginyl-tRNA(Arg) + 0.237151 L-Asparaginyl-tRNA(Asn) + 0.215942 L-Aspartyl-tRNA(Asp) + 0.264309 ATP + 0.100758 CTP + 0.0225456 L-Cysteinyl-tRNA(Cys) + 0.0181164 dATP + 0.00726675 dCTP + 0.00638056 dGTP + 0.018655 dTTP + 0.286069 L-Glutamyl-tRNA(Glu) + 0.524201 Glycyl-tRNA(Gly) + 0.116568 GTP + 0.0462917 L-Histidyl-tRNA(His) + 0.349182 L-Isoleucyl-tRNA(Ile) + 0.33252 L-Leucyl-tRNA(Leu) + 0.373455 L-Lysine-tRNA (Lys) + 0.0884883 L-Methionyl-tRNA (Met) + 0.11983 L-Phenylalanyl-tRNA(Phe) + 0.137718 L-Prolyl-tRNA(Pro) + 0.303266 L-Seryl-tRNA(Ser) + 0.266496 L-Threonyl-tRNA(Thr) + 0.0167442 L-Tryptophanyl-tRNA(Trp) + 0.0821225 L-Tyrosyl-tRNA(Tyr) + 0.211314 UTP + 0.331687 L-Valyl-tRNA(Val) → 0.692949 Diphosphate + 0.501149 tRNA(Ala) + 0.10969 tRNA(Arg) + 0.237151 tRNA(Asn) + 0.215942 tRNA(Asp) + 0.0225456 tRNA(Cys) + 0.286069 tRNA (Glu) + 0.524201 tRNA(Gly) + 0.0462917 tRNA(His) + 0.349182 tRNA(Ile) + 0.33252 tRNA(Leu) + 0.373455 tRNA(Lys) + 0.0884883 tRNA(Met) + 0.11983 tRNA(Phe) + 0.137718 tRNA(Pro) + 0.303266 tRNA(Ser) + 0.266496 tRNA(Thr) + 0.0167442 tRNA(Trp) + 0.0821225 tRNA(Tyr) + 0.331687 tRNA(Val)  (cytosol) Closed in the default model.

3. Biomass objective function
   0.00856101 Capsular polysaccharide Mesoplasma florum [extracellular space] + 0.00641475 Adenosine [cytosol] + 0.503254 L-Alanyl-tRNA(Ala) [cytosol] + 0.00429167 S-Adenosyl-L-methionine [cytosol] + 0.105606 L-Arginyl-tRNA(Arg) [cytosol] + 0.233625 L-Asparaginyl-tRNA(Asn) [cytosol] + 0.218232 L-Aspartyl-tRNA(Asp) [cytosol] + 17.4205 ATP [cytosol] + 0.022683 Calcium [cytosol] + 0.0256421 Chloride [cytosol] + 0.0154258 Co2+ [cytosol] + 0.100758 CTP [cytosol] + 0.0217613 L-Cysteinyl-tRNA(Cys) [cytosol] + 0.00704839 Cytidine [cytosol] + 0.0181164 dATP [cytosol] + 0.00726675 dCTP [cytosol] + 0.00638056 dGTP [cytosol] + 0.018655 dTTP [cytosol] + 0.111052 L-Glutaminyl-tRNA(Gln) [cytosol] + 0.28481 L-Glutamyl-tRNA(Glu) [cytosol] + 0.537309 Glycyl-tRNA(Gly) [cytosol] + 0.116568 GTP [cytosol] + 17.4205 H2O [cytosol] + 0.0452287 L-Histidyl-tRNA(His) [cytosol] + 0.350437 L-Isoleucyl-tRNA(Ile) [cytosol] + 0.0232514 potassium [cytosol] + 0.333449 L-Leucyl-tRNA(Leu) [cytosol] + 0.372061 L-Lysine-tRNA (Lys) [cytosol] + 0.0880795 L-Methionyl-tRNA (Met) [cytosol] + 0.0374035 magnesium [cytosol] + 0.00376415 5,10-Methylenetetrahydrofolate [cytosol] + 0.0165476 Mn2+ [cytosol] + 0.00568403 Molybdate [cytosol] + 0.0395433 Sodium [cytosol] + 0.01 NAD+ [cytosol] + 0.01 NADH [cytosol] + 0.01 NADP+ [cytosol] + 0.01 NADPH [cytosol] + 0.0503974 Ammonium [cytosol] + 0.0154888 Nickel [cytosol] + 0.115802 Phosphatidylcholine [cytosol] + 0.106888 Phosphatidylglycerophosphate [cytosol] + 0.120214 L-Phenylalanyl-tRNA(Phe) [cytosol] + 0.136685 L-Prolyl-tRNA(Pro) [cytosol] + 0.0190123 Putrescine [cytosol] + 0.0534628 Sulfur [cytosol] + 0.309832 L-Seryl-tRNA(Ser) [cytosol] + 0.0115619 Spermidine [cytosol] + 0.266609 L-Threonyl-tRNA(Thr) [cytosol] + 0.0177555 L-Tryptophanyl-tRNA(Trp) [cytosol] + 0.0814622 L-Tyrosyl-tRNA(Tyr) [cytosol] + 0.211314 UTP [cytosol] + 0.330417 L-Valyl-tRNA(Val) [cytosol] + 0.0138986 Zinc [cytosol] ⇌ 17.4205 ADP [cytosol] + 0.111052 L-Glutamyl-tRNA(Gln) [cytosol] + 17.4205 H+ [cytosol] + 17.4205 Phosphate [cytosol] + 0.0504187 Diphosphate [cytosol] + 0.503254 tRNA(Ala) [cytosol] + 0.105606 tRNA(Arg) [cytosol] + 0.233625 tRNA(Asn) [cytosol] + 0.218232 tRNA(Asp) [cytosol] + 0.0217613 tRNA(Cys) [cytosol] + 0.28481 tRNA (Glu) [cytosol] + 0.537309 tRNA(Gly) [cytosol] + 0.0452287 tRNA(His) [cytosol] + 0.350437 tRNA(Ile) [cytosol] + 0.333449 tRNA(Leu) [cytosol] + 0.372061 tRNA(Lys) [cytosol] + 0.0880795 tRNA(Met) [cytosol] + 0.120214 tRNA(Phe) [cytosol] + 0.136685 tRNA(Pro) [cytosol] + 0.309832 tRNA(Ser) [cytosol] + 0.266609 tRNA(Thr) [cytosol] + 0.0177555 tRNA(Trp) [cytosol] + 0.0814622 tRNA(Tyr) [cytosol] + 0.330417 tRNA(Val) [cytosol]

4. Biomass objective function
   0.501149 L-Alanyl-tRNA(Ala) + 0.10969 L-Arginyl-tRNA(Arg) + 0.237151 L-Asparaginyl-tRNA(Asn) + 0.215942 L-Aspartyl-tRNA(Asp) + 5.26431 ATP + 0.022683 Calcium + 0.0256421 Chloride + 0.0154258 Co2+ + 0.100758 CTP + 0.0225456 L-Cysteinyl-tRNA(Cys) + 0.0181164 dATP + 0.00726675 dCTP + 0.00638056 dGTP + 0.018655 dTTP + 0.286069 L-Glutamyl-tRNA(Glu) + 0.524201 Glycyl-tRNA(Gly) + 0.116568 GTP + 5 H2O + 0.0462917 L-Histidyl-tRNA(His) + 0.349182 L-Isoleucyl-tRNA(Ile) + 0.0232514 potassium + 0.33252 L-Leucyl-tRNA(Leu) + 0.373455 L-Lysine-tRNA (Lys) + 0.0884883 L-Methionyl-tRNA (Met) + 0.0374035 magnesium + 0.0165476 Mn2+ + 0.00568403 Molybdate + 0.0395433 Sodium + 0.01 NAD+ + 0.01 NADH + 0.01 NADP+ + 0.01 NADPH + 0.0503974 Ammonium + 0.0154888 Nickel + 0.11983 L-Phenylalanyl-tRNA(Phe) + 0.137718 L-Prolyl-tRNA(Pro) + 0.303266 L-Seryl-tRNA(Ser) + 0.266496 L-Threonyl-tRNA(Thr) + 0.0167442 L-Tryptophanyl-tRNA(Trp) + 0.0821225 L-Tyrosyl-tRNA(Tyr) + 0.211314 UTP + 0.331687 L-Valyl-tRNA(Val) + 0.0138986 Zinc → 5 ADP + 5 H+ + 5 Phosphate + 0.0504187 Diphosphate + 0.501149 tRNA(Ala) + 0.10969 tRNA(Arg) + 0.237151 tRNA(Asn) + 0.215942 tRNA(Asp) + 0.0225456 tRNA(Cys) + 0.286069 tRNA (Glu) + 0.524201 tRNA(Gly) + 0.0462917 tRNA(His) + 0.349182 tRNA(Ile) + 0.33252 tRNA(Leu) + 0.373455 tRNA(Lys) + 0.0884883 tRNA(Met) + 0.11983 tRNA(Phe) + 0.137718 tRNA(Pro) + 0.303266 tRNA(Ser) + 0.266496 tRNA(Thr) + 0.0167442 tRNA(Trp) + 0.0821225 tRNA(Tyr) + 0.331687 tRNA(Val)  (cytosol)

5. Phosphogluconate dehydrogenase, EC 1.1.1.351, 1.1.1.44
   6-Phospho-D-gluconate + NADP+ ⇌ CO2 + NADPH + D-Ribulose 5-phosphate  (cytosol)

6. Transaldolase, EC 2.2.1.2
   Glyceraldehyde 3-phosphate + Sedoheptulose 7-phosphate ⇌ D-Erythrose 4-phosphate + D-Fructose 6-phosphate  (cytosol)

7. Mannose-6-phosphate isomerase, EC 5.3.1.8
   D-Mannose 6-phosphate ⇌ D-Fructose 6-phosphate  (cytosol)
   Genes: pgi [Mfl254]

8. NADH oxidase H2O forming
   2 H+ + 2 NADH + O2 ⇌ 2 H2O + 2 NAD+  (cytosol)
   Genes: nox [Mfl037]

9. Maltose transport via PEP:Pyr PTS
   Maltose [extracellular space] + Phosphoenolpyruvate [cytosol] → Maltose 6'-phosphate [cytosol] + Pyruvate [cytosol]

10. Maltose 6 phosphate glucosidase, EC 3.2.1.122
   H2O + Maltose 6'-phosphate → D-Glucose 6-phosphate + D-Glucose  (cytosol)
   Genes: Mfl499

11. Glucose 6-phosphate dehydrogenase, EC 1.1.1.363, 1.1.1.49
   D-Glucose 6-phosphate + NADP+ ⇌ 6-phospho-D-glucono-1,5-lactone + H+ + NADPH  (cytosol)